One subsystem of new_model_v3 (LewisLabUCSD/celegans_reconciliation), a genome-scale metabolic model of an organism or community that the file does not name: 16 reactions and 8 genes.

reaction | equation | compartment | EC | gene rule | PMID
dihydrofolate:NAD+ oxidoreductase | NADH + Folate <=> NAD+ + 7,8-Dihydrofolate | cytosol | - | C36B1.7 | -
5,6,7,8-tetrahydrofolate:NAD+ oxidoreductase | H+ + NADH + 7,8-Dihydrofolate <=> NAD+ + 5,6,7,8-Tetrahydrofolate | cytosol | - | C36B1.7 | -
5,6,7,8-tetrahydrofolate:NADP+ oxidoreductase | H+ + NADPH + 7,8-Dihydrofolate <=> NADP+ + 5,6,7,8-Tetrahydrofolate | cytosol | - | C36B1.7 | -
Formate:tetrahydrofolate ligase (ADP-forming) | ATP + 5,6,7,8-Tetrahydrofolate + Formate <=> ADP + Phosphate + 10-Formyltetrahydrofolate | cytosol | - | K07E3.4 | -
5,10-Methenyltetrahydrofolate 5-hydrolase (decyclizing) | H2O + 5,10-Methenyltetrahydrofolate <=> H+ + 10-Formyltetrahydrofolate | cytosol | - | K07E3.4 or K07E3.3 | -
10-formyltetrahydrofolate:NADP+ oxidoreductase | H2O + NADP+ + 10-Formyltetrahydrofolate => H+ + CO2 + NADPH + 5,6,7,8-Tetrahydrofolate | cytosol | - | F36H1.6 | -
5'-Phosphoribosyl-N-formylglycinamide formation by 5,10-Methenyltetrahydrofolate | H2O + N1-(5-Phospho-D-ribosyl)glycinamide + 5,10-Methenyltetrahydrofolate <=> 2 H+ + 5,6,7,8-Tetrahydrofolate + N2-Formyl-N1-(5-phospho-D-ribosyl)glycinamide | cytosol | - | F38B6.4 | -
dihydrofolate:NADP+ oxidoreductase | NADPH + Folate <=> NADP+ + 7,8-Dihydrofolate | cytosol | - | C36B1.7 | -
5,10-methylenetetrahydrofolate:NADP+ oxidoreductase | NADP+ + 5,10-Methylenetetrahydrofolate <=> NADPH + 5,10-Methenyltetrahydrofolate | mitochondrion | - | K07E3.4 | -
5,10-Methenyltetrahydrofolate 5-hydrolase (decyclizing) | H2O + 5,10-Methenyltetrahydrofolate <=> H+ + 10-Formyltetrahydrofolate | mitochondrion | - | K07E3.4 or K07E3.3 | -
Formate:tetrahydrofolate ligase (ADP-forming) | ATP + 5,6,7,8-Tetrahydrofolate + Formate <=> ADP + Phosphate + 10-Formyltetrahydrofolate | mitochondrion | - | K07E3.4 | -
S-Aminomethyldihydrolipoylprotein:(6S)-tetrahydrofolate aminomethyltransferase (ammonia-forming) | H2O + 5,10-Methenyltetrahydrofolate <=> H+ + 5-Formyltetrahydrofolate | mitochondrion | - | F25B4.1 | -
5-Formyltetrahydrofolate cyclo-ligase (ADP-forming) | ATP + 5-Formyltetrahydrofolate => ADP + Phosphate + 5,10-Methenyltetrahydrofolate | mitochondrion | - | Y106G6E.4 | -
5,10-methylenetetrahydrofolate:NADP+ oxidoreductase | NADP+ + 5,10-Methylenetetrahydrofolate <=> NADPH + 5,10-Methenyltetrahydrofolate | cytosol | - | K07E3.4 | -
5,10-methylenetetrahydrofolate:NAD+ oxidoreductase | NAD+ + 5,10-Methylenetetrahydrofolate <=> NADH + 5,10-Methenyltetrahydrofolate | cytosol | - | K07E3.3 | -
5-methyltetrahydrofolate:NADP+ oxidoreductase | 2 H+ + NADPH + 5,10-Methylenetetrahydrofolate <=> NADP+ + 5-Methyltetrahydrofolate | cytosol | - | C06A8.1 | -

Genes: C36B1.7, K07E3.4, K07E3.3, F25B4.1, Y106G6E.4, C06A8.1, F36H1.6, F38B6.4

Subsystem: One carbon pool by folate